Galactose metabolism in Dickeya dadantii (strain 3937)
Subsystem of Path2Models BMID000000141908, a genome-scale metabolic model of Dickeya dadantii (strain 3937). It holds 28 reactions and 22 genes.
The model assigns no subsystems; reactions are grouped by the KEGG pathway of their KEGG reaction, so a group may be only a fragment of its pathway. Arrows are two-way because the pipeline did not curate directions.

- alpha-D-glucose 6-phosphate(2-) <-> alpha-D-glucose 1-phosphate(2-) in the intracellular. alpha-D-Glucose 1-phosphate 1,6-phosphomutase (EC 5.4.2.10, 5.4.2.2, 5.4.2.5, 5.4.2.6, 5.4.2.8), encoded by Dda3937_01555 or MetaCyc_GHFQ_1367_MONOMER.
- H(+) + diphosphate(3-) + UDP-D-glucose(2-) <-> H(+) + UTP (3-) + alpha-D-glucose 1-phosphate(2-) in the intracellular. UTP:alpha-D-glucose-1-phosphate uridylyltransferase (EC 2.7.7.9), encoded by Dda3937_03270 or Dda3937_04059 or MetaCyc_GHFQ_1459_MONOMER or MetaCyc_GHFQ_2253_MONOMER.
- alpha-D-galactose 1-phosphate(2-) + UDP-D-glucose(2-) <-> alpha-D-glucose 1-phosphate(2-) + UDP-alpha-D-galactose in the intracellular. UDP-glucose:alpha-D-galactose-1-phosphate uridylyltransferase (EC 2.7.7.12), encoded by Dda3937_03997 or MetaCyc_GHFQ_1419_MONOMER.
- UDP-D-glucose(2-) <-> UDP-alpha-D-galactose in the intracellular. UDP-glucose 4-epimerase (EC 5.1.3.2), encoded by Dda3937_03998 or MetaCyc_GHFQ_728_MONOMER or MetaCyc_GHFQ_1420_MONOMER.
- H(+) + diphosphate(3-) + UDP-alpha-D-galactose <-> H(+) + UTP (3-) + alpha-D-galactose 1-phosphate(2-) in the intracellular. UTP:alpha-D-galactose-1-phosphate uridylyltransferase (EC 2.7.7.10), encoded by Dda3937_03997 or MetaCyc_GHFQ_1419_MONOMER.
- H(+) + alpha-D-galactose 1-phosphate(2-) + ADP <-> ATP + D-galactopyranose in the intracellular. ATP:D-galactose 1-phosphotransferase (EC 2.7.1.6), encoded by Dda3937_03996.
- raffinose + D-galactopyranose <-> stachyose + H2O in the intracellular. R03634 (EC 3.2.1.22), encoded by Dda3937_03029.
- stachyose + H2O <-> beta-D-fructofuranose + manninotriose in the intracellular. Stachyose fructohydrolase (EC 3.2.1.26), encoded by Dda3937_01266.
- melibiose + D-galactopyranose <-> manninotriose + H2O in the intracellular. R05549 (EC 3.2.1.22), encoded by Dda3937_03029.
- sucrose + H2O <-> beta-D-fructofuranose + D-glucopyranose in the intracellular. sucrose glucohydrolase (EC 3.2.1.10, 3.2.1.20, 3.2.1.26, 3.2.1.48), encoded by Dda3937_03636.
- H2O + raffinose <-> melibiose + beta-D-fructofuranose in the intracellular. Raffinose fructohydrolase (EC 3.2.1.26), encoded by Dda3937_01266.
- melibiose + H2O <-> D-glucopyranose + D-galactopyranose in the intracellular. melibiose galactohydrolase (EC 3.2.1.20, 3.2.1.22), encoded by Dda3937_03029.
- H2O + raffinose <-> sucrose + D-galactopyranose in the intracellular. Raffinose galactohydrolase (EC 3.2.1.22), encoded by Dda3937_03029.
- H2O + 3-beta-D-galactosyl-sn-glycerol <-> alditol + D-galactopyranose in the intracellular. Galactosylglycerol galactohydrolase (EC 3.2.1.22), encoded by Dda3937_03029.
- H2O + Epimelibiose <-> D-mannopyranose + D-galactopyranose in the intracellular. Epimelibiose galactohydrolase (EC 3.2.1.22), encoded by Dda3937_03029.
- H2O + 1-O-β-D-glucopyranosyl-D-mannitol <-> D-glucitol + D-galactopyranose in the intracellular. Melibiitol galactohydrolase (EC 3.2.1.22), encoded by Dda3937_03029.
- H2O + alpha-D-galactosyl-(1->3)-1D-myo-inositol <-> myo-inositol + D-galactopyranose in the intracellular. 3-O-alpha-D-Galactosyl-1D-myo-inositol galactohydrolase (EC 3.2.1.22), encoded by Dda3937_03029.
- H2O + lactose <-> D-galactopyranose + alpha-D-glucose in the intracellular. Lactose galactohydrolase (EC 3.2.1.108, 3.2.1.23), encoded by Dda3937_00746.
- H(+) + alpha-D-glucose 6-phosphate(2-) + ADP <-> ATP + alpha-D-glucose in the intracellular. ATP:alpha-D-glucose 6-phosphotransferase (EC 2.7.1.1, 2.7.1.2), encoded by Dda3937_01007 or Dda3937_01026.
- H2O + alpha-D-glucose 6-phosphate(2-) <-> phosphate + alpha-D-glucose in the intracellular. alpha-D-Glucose 6-phosphate phosphohydrolase (EC 3.1.3.9), encoded by Dda3937_01007 or Dda3937_01026.
- H2O + galactan <-> galactan + D-galactopyranose in the intracellular. Galactan galactohydrolase (EC 3.2.1.23), encoded by Dda3937_00746 or Dda3937_02393.
- 2 H(+) + D-tagatose 1,6-bisphosphate + UDP <-> UTP (3-) + D-tagatofuranose 6-phosphate(2-) in the intracellular. UTP:D-Tagatose 6-phosphate 1-phosphotransferase (EC 2.7.1.11), encoded by Dda3937_03867.
- H(+) + D-tagatose 1,6-bisphosphate + ADP <-> ATP + D-tagatofuranose 6-phosphate(2-) in the intracellular. ATP:D-tagatose-6-phosphate 1-phosphotransferase (EC 2.7.1.11, 2.7.1.144, 2.7.1.145, 2.7.1.56), encoded by Dda3937_03867.
- 2 H(+) + D-tagatose 1,6-bisphosphate + CDP <-> CTP(3-) + D-tagatofuranose 6-phosphate(2-) in the intracellular. CTP:D-Tagatose 6-phosphate 1-phosphotransferase (EC 2.7.1.11), encoded by Dda3937_03867.
- 2 H(+) + D-tagatose 1,6-bisphosphate + IDP <-> ITP(3-) + D-tagatofuranose 6-phosphate(2-) in the intracellular. ITP:D-Tagatose 6-phosphate 1-phosphotransferase (EC 2.7.1.11), encoded by Dda3937_03867.
- D-tagatofuranose 6-phosphate(2-) <-> D-galactose 6-phosphate in the intracellular. D-Galactose 6-phosphate ketol-isomerase (EC 5.3.1.26), encoded by MetaCyc_GHFQ_2886_MONOMER.
- UDP-alpha-D-galactose <-> UDP-alpha-D-galactofuranose in the intracellular. UDP-D-galactopyranose furanomutase (EC 5.4.99.9), no gene assigned.
- H2O + N-acetyl-D-galactosamine 6-phosphate <-> acetate + D-galactosamine 6-phosphate in the intracellular. N-acetyl-D-galactosamine 6-phosphate amidohydrolase (EC 3.5.1.25), encoded by MetaCyc_GHFQ_1356_MONOMER.